Organism: Shigella sonnei
Category: Metabolite Pathway / Metabolic
Propagated by homology from SMP0653541

## Summary
The metabolism of 1-Acyl-sn-glycero-3-phosphoethanolamine compounds represents a tightly coordinated sequence of biosynthetic and degradative processes that connect lipid metabolism with central carbon pathways such as glycolysis. The pathway typically begins with the formation of glycerol 3-phosphate, generated through the NADPH-dependent reduction of dihydroxyacetone phosphate (DHAP) by glycerol-3-phosphate dehydrogenase, linking the lipid pathway to glycolytic intermediates. This glycerol 3-phosphate then serves as a foundational scaffold for phospholipid biosynthesis. In the first acylation step, glycerol-3-phosphate acyltransferase transfers an acyl group from a corresponding acyl-CoA (such as lauroyl-, myristoyl-, or palmitoyl-CoA) to the sn-1 position, producing a lysophosphatidic acid (LysoPA) species. A second acyl chain, typically unsaturated, is added at the sn-2 position by 1-acylglycerol-3-phosphate O-acyltransferase, forming a fully acylated phosphatidic acid (PA). This PA is then activated by CDP-diglyceride synthetase using cytidine triphosphate (CTP) to yield CDP-diacylglycerol (CDP-DG), a key intermediate in the biosynthesis of phospholipids. Through the action of phosphatidylserine synthase, L-serine is incorporated to form phosphatidylserine (PS), which is subsequently decarboxylated by phosphatidylserine decarboxylase to produce phosphatidylethanolamine (PE). This PE can then undergo N-acylation of its ethanolamine headgroup, catalyzed by phospholipase A1, which transfers an additional acyl group (often saturated) from an acyl-CoA to form 1-Acyl-sn-glycero-3-phosphoethanolamine (N-acyl-PE). At this point, the N-acyl-PE molecule may function as a membrane-associated signaling or structural lipid. However, it can also be routed back into central metabolism. Glycerophosphoryl diester phosphodiesterase hydrolyzes the compound to yield 1-acyl-sn-glycerol 3-phosphate, ethanolamine, and a proton. The liberated ethanolamine is further catabolized by ethanolamine ammonia-lyase, which converts it into acetaldehyde and ammonia. Acetaldehyde is then oxidized by acetaldehyde dehydrogenase in the presence of NAD⁺ and Coenzyme A to form acetyl-CoA, a core metabolic intermediate that feeds directly into the TCA cycle or glycolysis via the acetyl-CoA.

Pathway: 2-Acyl-sn-glycero-3-phosphoglycerol (N-C18:0) metabolism (SMP0681648)